KBase model GCF_000348805.1: Nicotinate and nicotinamide metabolism
Organism: Blattabacterium cuenoti BPAA
9 reactions and 4 genes.
The model file names no subsystems; reactions are grouped by the subsystem or pathway that their identifiers have in BiGG, VMH, KEGG or MetaCyc, so a group may be only a fragment of its pathway.

- Phosphate + N-Ribosylnicotinamide ⇌ H+ + Nicotinamide + Ribose 1-phosphate in the cytosol. N-Ribosylnicotinamide:orthophosphate ribosyltransferase (EC 2.4.2.1), encoded by BPAA_RS01315.
- Phosphate + Nicotinate D-ribonucleoside ⇌ H+ + Niacin + Ribose 1-phosphate in the cytosol. Nicotinate D-ribonucleoside:orthophosphate ribosyltransferase (EC 2.4.2.1), encoded by BPAA_RS01315.
- PPi + Nicotinate ribonucleotide ⇌ PRPP + Niacin in the cytosol. Nicotinate D-ribonucleotide:diphosphate phosphoribosyltransferase (EC 2.4.2.11), encoded by BPAA_RS02125.
- H+ + PRPP + Quinolinate → CO2 + PPi + Nicotinate ribonucleotide in the cytosol. Nicotinate-nucleotide:pyrophosphate phosphoribosyltransferase (carboxylating) (EC 2.4.2.19), no gene assigned.
- AMP + 2 H+ + Nicotinate ribonucleotide → H2O + Deamido-NAD in the cytosol. Deamino-NAD+ nucleotidohydrolase (EC 3.6.1.22, 3.6.1.9), no gene assigned.
- ATP + NH3 + Deamido-NAD → NAD + PPi + AMP + 2 H+ in the cytosol. deamido-NAD+:ammonia ligase (AMP-forming) (EC 6.3.1.5, 6.3.5.1), encoded by BPAA_RS00330.
- ATP + NAD ⇌ NADP + ADP + H+ in the cytosol. ATP:NAD+ 2'-phosphotransferase (EC 2.7.1.23), encoded by BPAA_RS02730.
- O2 + L-Aspartate → H2O2 + H+ + Iminoaspartate in the cytosol. L-aspartate:oxygen oxidoreductase (EC 1.4.3.16), no gene assigned.
- Glycerone-phosphate + Iminoaspartate → 2 H2O + Phosphate + Quinolinate in the cytosol. glycerone phosphate:iminosuccinate alkyltransferase (cyclizing) (EC 2.5.1.72), no gene assigned.

Genes: BPAA_RS01315, BPAA_RS02125, BPAA_RS02730, BPAA_RS00330